# De Novo Triacylglycerol Biosynthesis TG(22:0/14:0/12:0) (SMP0158505, PW160174)

Organism: Bos taurus
Category: Metabolite Pathway / Metabolic
Propagated by homology from SMP0026602

## Description
A triglyceride (TG, triacylglycerol, TAG, or triacylglyceride) is an ester derived from glycerol and three fatty acids. Triglycerides are the main constituents of body fat in humans and other animals, as well as vegetable fat. They are also present in the blood to enable the bidirectional transference of adipose fat and blood glucose from the liver, and are a major component of human skin oils. (Wikipedia) De novo biosynthesis of triglycerides is also known as the phosphatidic acid pathway, and it is mainly associated with the liver and adipose tissue. All membrane-localized enzymes are coloured dark green in the image. First, dihydroxyacetone phosphate (or glycerone phosphate) from glycolysis is used by the cytosolic enzyme glycerol-3-phosphate dehydrogenase [NAD(+)] to synthesize sn-glycerol 3-phosphate. Second, the mitochondrial outer membrane enzyme glycerol-3-phosphate acyltransferase esterifies an acyl-group to the sn-1 position of sn-glycerol 3-phosphate to form 1-acyl-sn-glycerol 3-phosphate (lysophosphatidic acid or LPA). The next three steps are localized to the endoplasmic reticulum membrane. The enzyme 1-acyl-sn-glycerol-3-phosphate acyltransferase converts LPA into phosphatidic acid (1,2-diacyl-sn-glycerol 3-phosphate) by esterifying an acyl-group to the sn-2 position of the glycerol backbone. Next, magnesium-dependent phosphatidate phosphatase catalyzes the conversion of phosphatidic acid into diacylglycerol. Last, the enzyme diacylglycerol O-acyltransferase synthesizes triacylglycerol from diacylglycerol and a fatty acyl-CoA.

## Reactions among these elements
1. Dihydroxyacetone phosphate + NADH => Glycerol 3-phosphate + NAD; catalyst: Glycerol-3-phosphate dehydrogenase [NAD(+)], cytoplasmic (GPD1)
2. Docosanoyl-CoA + Glycerol 3-phosphate => Coenzyme A + LysoPA(22:0/0:0); catalyst: Glycerol-3-phosphate acyltransferase (GNPAT)
3. LysoPA(22:0/0:0) + Tetradecanoyl-CoA  => Coenzyme A + PA(22:0/14:0); catalyst: 1-Acyl-sn-glycerol-3-phosphate acyltransferase (AGPAT1)
4. PA(22:0/14:0) + Water => DG(22:0/14:0/0:0) + Phosphate; catalyst: Phosphatidate phosphatase
5. DG(22:0/14:0/0:0) + Lauroyl-CoA => TG(22:0/14:0/12:0) + Coenzyme A; catalyst: Diacylglycerol O-acyltransferase

## Proteins
Glycerol-3-phosphate dehydrogenase [NAD(+)], cytoplasmic (GPD1, Q5EA88)

## Metabolites
Coenzyme A; DG(22:0/14:0/0:0); Dihydroxyacetone phosphate; Docosanoyl-CoA; Glycerol 3-phosphate; Hydrogen Ion; Lauroyl-CoA; LysoPA(22:0/0:0); NAD; NADH; PA(22:0/14:0); Phosphate; Tetradecanoyl-CoA ; TG(22:0/14:0/12:0); Water

## References
PMID 16305752, PMID 16276094, PMID 11860120, PMID 19393038, PMID 11827942, PMID 12077321